Cardiolipin Biosynthesis CL(20:2(11Z,14Z)/22:5(4Z,7Z,10Z,13Z,16Z)/22:6(4Z,7Z,10Z,13Z,16Z,19Z)/20:4(5Z,8Z,11Z,14Z)) (PW345874)

Organism: Mus musculus
Category: Metabolic
Propagated by homology from PW255478

Summary:
Cardiolipin (CL) is an important component of the inner mitochondrial membrane where it constitutes about 20% of the total lipid composition. It is essential for the optimal function of numerous enzymes that are involved in mitochondrial energy metabolism (Wikipedia). Cardiolipin biosynthesis occurs mainly in the mitochondria, but there also exists an alternative synthesis route for CDP-diacylglycerol that takes place in the endoplasmic reticulum. This second route may supplement this pathway. All membrane-localized enzymes are coloured dark green in the image. First, dihydroxyacetone phosphate (or glycerone phosphate) from glycolysis is used by the cytosolic enzyme glycerol-3-phosphate dehydrogenase [NAD(+)] to synthesize sn-glycerol 3-phosphate. Second, the mitochondrial outer membrane enzyme glycerol-3-phosphate acyltransferase esterifies an acyl-group to the sn-1 position of sn-glycerol 3-phosphate to form 1-acyl-sn-glycerol 3-phosphate (lysophosphatidic acid or LPA). Third, the enzyme 1-acyl-sn-glycerol-3-phosphate acyltransferase converts LPA into phosphatidic acid (PA or 1,2-diacyl-sn-glycerol 3-phosphate) by esterifying an acyl-group to the sn-2 position of the glycerol backbone. PA is then transferred to the inner mitochondrial membrane to continue cardiolipin synthesis. Fourth, magnesium-dependent phosphatidate cytidylyltransferase catalyzes the conversion of PA into CDP-diacylglycerol. Fifth, CDP-diacylglycerol--glycerol-3-phosphate 3-phosphatidyltransferase synthesizes phosphatidylglycerophosphate (PGP). Sixth, phosphatidylglycerophosphatase and protein-tyrosine phosphatase dephosphorylates PGP to form phosphatidylglycerol (PG). Last, cardiolipin synthase catalyzes the synthesis of cardiolipin by transferring a phosphatidyl group from a second CDP-diacylglycerol to PG. It requires a divalent metal cation cofactor.

Reactions among these elements:
1. Dihydroxyacetone phosphate + NADH => Glycerol 3-phosphate + NAD; catalysed by Glycerol-3-phosphate dehydrogenase [NAD(+)], cytoplasmic (Gpd1)
2. Eicosadienoyl-CoA + Glycerol 3-phosphate => Coenzyme A + LysoPA(20:2(11Z,14Z)/0:0); catalysed by Glycerol-3-phosphate acyltransferase (Gpam)
3. LysoPA(20:2(11Z,14Z)/0:0) + Osbondoyl-CoA => Coenzyme A + PA(20:2(11Z,14Z)/22:5(4Z,7Z,10Z,13Z,16Z)); catalysed by 1-Acyl-sn-glycerol-3-phosphate acyltransferase epsilon

Proteins:
Glycerol-3-phosphate dehydrogenase [NAD(+)], cytoplasmic (Gpd1, P13707); Glycerol-3-phosphate dehydrogenase [NAD(+)], cytoplasmic (Gpd1, Q5DTS5); 1-Acyl-sn-glycerol-3-phosphate acyltransferase epsilon (Agpat5, Q9D1E8); 1-acyl-sn-glycerol-3-phosphate acyltransferase epsilon (Agpat5, Q8CGN6); Phosphatidate cytidylyltransferase 2 (Cds2, Q99L43); Phosphatidate cytidylyltransferase 2 (Cds2, Q6NSU1); CDP-diacylglycerol--glycerol-3-phosphate 3-phosphatidyltransferase, mitochondrial (Pgs1, Q8BHF7); CDP-diacylglycerol--glycerol-3-phosphate 3-phosphatidyltransferase, mitochondrial (Pgs1, Q8R4R7); Phosphatidylglycerophosphatase and protein-tyrosine phosphatase 1 (Ptpmt1, Q66GT5); Phosphatidylglycerophosphatase and protein-tyrosine phosphatase 1 (Ptpmt1, Q9D622); Glycerol-3-phosphate acyltransferase; Cardiolipin synthase

Genes in the diagram:
Gpam, Crls1

Metabolites:
CDP-DG(22:6(4Z,7Z,10Z,13Z,16Z,19Z)/20:4(5Z,8Z,11Z,14Z)); Coenzyme A; Cytidine monophosphate; Cytidine triphosphate; Dihydroxyacetone phosphate; Eicosadienoyl-CoA; Glycerol 3-phosphate; Hydrogen Ion; LysoPA(20:2(11Z,14Z)/0:0); NAD; NADH; Osbondoyl-CoA; PA(20:2(11Z,14Z)/22:5(4Z,7Z,10Z,13Z,16Z)); PG(16:0/16:0); Phosphate; Pyrophosphate; Water